Nitrogen metabolism in Escherichia coli KTE25
Subsystem of AGORA2 Escherichia coli KTE25, a genome-scale metabolic model of Escherichia coli KTE25, version 2.01. It holds 4 reactions and 4 genes.

reaction | equation | compartment | EC | gene rule | PMID
HAMNOR: NADH:hydroxylamine oxidoreductase | H2O + NAD+ + Ammonium ⇌ 2 H+ + Hydroxylamine + NADH | cytosol | - | WEI_RS15195 or WP_001524403.1 | -
NODOx: nitric oxide dioxygenase | NADH + 2 Nitric oxide + 2 O2 → H+ + NAD+ + 2 Nitrate | cytosol | 1.14.12.17 | 1169344.3.3476_88.peg | -
NODOy: nitric oxide dioxygenase | NADPH + 2 Nitric oxide + 2 O2 → H+ + NADP+ + 2 Nitrate | cytosol | 1.14.12.17 | 1169344.3.3476_88.peg | -
UGLYCH: Ureidoglycolate hydrolase | H2O + 2 H+ + (-)-Ureidoglycolate → CO2 + glyoxylate + 2 Ammonium | cytosol | 3.5.3.19 | WEI_RS17045 | -

Genes: WEI_RS15195, WP_001524403.1, 1169344.3.3476_88.peg, WEI_RS17045